A KEGG organism pathway
Organism: Bifidobacterium pullorum subsp. gallinarum (Prokaryotes > Bacteria > Actinomycetota > Bifidobacterium)
Projected from a reference pathway through KEGG orthologs, so not all of it need apply to this organism.

[Reaction sequence 1]
1) L-Glutamine => Carbamoyl phosphate. 2 ATP + L-Glutamine + HCO3- + H2O <=> 2 ADP + Orthophosphate + L-Glutamate + Carbamoyl phosphate (R00575, EC 6.3.5.5). Catalysed by carbamoyl-phosphate synthase large subunit: carB (ESN35_07685); carbamoyl-phosphate synthase small subunit: carA (ESN35_07690).
2) Carbamoyl phosphate => N-Carbamoyl-L-aspartate. Carbamoyl phosphate + L-Aspartate <=> Orthophosphate + N-Carbamoyl-L-aspartate (R01397, EC 2.1.3.2). Catalysed by aspartate carbamoyltransferase catalytic subunit: pyrB (ESN35_05150); aspartate carbamoyltransferase regulatory subunit: ESN35_05155.
3) N-Carbamoyl-L-aspartate => (S)-Dihydroorotate. (S)-Dihydroorotate + H2O <=> N-Carbamoyl-L-aspartate (R01993, EC 3.5.2.3). Catalysed by dihydroorotase: ESN35_05160.
4) (S)-Dihydroorotate => Orotate. (S)-Dihydroorotate + Quinone <=> Orotate + Hydroquinone (R01868, EC 1.3.5.2). Catalysed by dihydroorotate dehydrogenase: ESN35_02235. Alternatively: (S)-Dihydroorotate + NAD+ <=> Orotate + H+ + NADH (R01869, EC 1.3.1.14). Catalysed by dihydroorotate dehydrogenase electron transfer subunit: ESN35_05170; dihydroorotate dehydrogenase (NAD+) catalytic subunit: ESN35_01280, ESN35_05175.
5) Orotate + 5-Phospho-alpha-D-ribose 1-diphosphate => Orotidine 5'-phosphate. Orotidine 5'-phosphate + Diphosphate <=> Orotate + 5-Phospho-alpha-D-ribose 1-diphosphate (R01870, EC 2.4.2.10). Catalysed by orotate phosphoribosyltransferase: ESN35_05180.
6) Orotidine 5'-phosphate => UMP. Orotidine 5'-phosphate <=> UMP + CO2 (R00965, EC 4.1.1.23). Catalysed by orotidine-5'-phosphate decarboxylase: pyrF (ESN35_05165), pyrF (ESN35_07680).

[Reaction sequence 2 (genes listed for only part of it)]
1) IMP => N6-(1,2-Dicarboxyethyl)-AMP. GTP + IMP + L-Aspartate <=> GDP + Orthophosphate + N6-(1,2-Dicarboxyethyl)-AMP (R01135, EC 6.3.4.4). Catalysed by adenylosuccinate synthase: ESN35_00830.
2) N6-(1,2-Dicarboxyethyl)-AMP => AMP. N6-(1,2-Dicarboxyethyl)-AMP <=> Fumarate + AMP (R01083, EC 4.3.2.2). Catalysed by adenylosuccinate lyase: ESN35_07580.
3) AMP => ADP. ATP + AMP <=> 2 ADP (R00127, EC 2.7.4.3). Catalysed by adenylate kinase: ESN35_08900.
4) ADP => ATP. Reaction R00331. No gene is listed for this step.

[Reaction sequence 3 (genes listed for only part of it)]
1) UMP <=> UDP. ATP + UMP <=> ADP + UDP (R00158, EC 2.7.4.22). Catalysed by uridylate kinase: ESN35_05765.
2) UDP <=> UTP. Reaction R00156. No gene is listed for this step.
3) UTP => CTP. ATP + UTP + Ammonia <=> ADP + Orthophosphate + CTP (R00571, EC 6.3.4.2). Catalysed by CTP synthase: ESN35_04665. Alternatively: ATP + UTP + L-Glutamine + H2O <=> ADP + Orthophosphate + CTP + L-Glutamate (R00573, EC 6.3.4.2). Catalysed by CTP synthase: ESN35_04665.
4) CTP <=> CDP. Reaction R00570. No gene is listed for this step.

[Reaction sequence 4 (genes listed for only part of it)]
1) Tetrahydrofolate => 5,10-Methylenetetrahydrofolate. Reaction R00945. No gene is listed for this step.
2) 5,10-Methylenetetrahydrofolate <=> 5,10-Methenyltetrahydrofolate. 5,10-Methylenetetrahydrofolate + NADP+ <=> 5,10-Methenyltetrahydrofolate + NADPH (R01220, EC 1.5.1.5). Catalysed by methylenetetrahydrofolate dehydrogenase (NADP+) / methenyltetrahydrofolate cyclohydrolase: ESN35_04445.
3) 5,10-Methenyltetrahydrofolate <=> 10-Formyltetrahydrofolate. 5,10-Methenyltetrahydrofolate + H2O <=> 10-Formyltetrahydrofolate + H+ (R01655, EC 3.5.4.9). Catalysed by methylenetetrahydrofolate dehydrogenase (NADP+) / methenyltetrahydrofolate cyclohydrolase: ESN35_04445.
4) 10-Formyltetrahydrofolate => Tetrahydrofolate. Tetrahydrofolate + Formate + ATP <=> ADP + Orthophosphate + 10-Formyltetrahydrofolate (R00943, EC 6.3.4.3). Catalysed by formate--tetrahydrofolate ligase: ESN35_09800.

[Reaction sequence 5 (genes listed for only part of it)]
1) Pantothenate => D-4'-Phosphopantothenate. ATP + Pantothenate <=> ADP + D-4'-Phosphopantothenate (R03018, EC 2.7.1.33). Catalysed by type III pantothenate kinase: ESN35_08010.
2) D-4'-Phosphopantothenate => (R)-4'-Phosphopantothenoyl-L-cysteine. Reaction R04230 or R04231. No gene is listed for this step.
3) (R)-4'-Phosphopantothenoyl-L-cysteine => Pantetheine 4'-phosphate. Reaction R03269. No gene is listed for this step.
4) Pantetheine 4'-phosphate => Dephospho-CoA. ATP + Pantetheine 4'-phosphate <=> Diphosphate + Dephospho-CoA (R03035, EC 2.7.7.3). Catalysed by pantetheine-phosphate adenylyltransferase: ESN35_09535.
5) Dephospho-CoA => CoA. ATP + Dephospho-CoA <=> ADP + CoA (R00130, EC 2.7.1.24). Catalysed by dephospho-CoA kinase: ESN35_04455.

[Further reactions]
L-Glutamate => L-Glutamyl-tRNA(Glu). tRNA(Glu) + L-Glutamate + ATP <=> L-Glutamyl-tRNA(Glu) + Diphosphate + AMP (R05578, EC 6.1.1.17). Catalysed by glutamyl-tRNA synthetase: ESN35_09725.
Riboflavin => FMN. ATP + Riboflavin <=> ADP + FMN (R00549, EC 2.7.1.26). Catalysed by riboflavin kinase / FMN adenylyltransferase: ESN35_08830.
FMN => FAD. ATP + FMN <=> Diphosphate + FAD (R00161, EC 2.7.7.2). Catalysed by riboflavin kinase / FMN adenylyltransferase: ESN35_08830.
4-Amino-2-methyl-5-(phosphooxymethyl)pyrimidine => 4-Amino-5-hydroxymethyl-2-methylpyrimidine diphosphate. ATP + 4-Amino-2-methyl-5-(phosphooxymethyl)pyrimidine <=> ADP + 4-Amino-5-hydroxymethyl-2-methylpyrimidine diphosphate (R04509, EC 2.7.4.7). Catalysed by hydroxymethylpyrimidine kinase / phosphomethylpyrimidine kinase / thiamine-phosphate diphosphorylase: ESN35_02810.
4-Amino-5-hydroxymethyl-2-methylpyrimidine diphosphate + 2-(2-Carboxy-4-methylthiazol-5-yl)ethyl phosphate => Thiamin monophosphate. 4-Amino-5-hydroxymethyl-2-methylpyrimidine diphosphate + 2-(2-Carboxy-4-methylthiazol-5-yl)ethyl phosphate <=> Thiamin monophosphate + Diphosphate + CO2 (R10712, EC 2.5.1.3). Catalysed by hydroxymethylpyrimidine kinase / phosphomethylpyrimidine kinase / thiamine-phosphate diphosphorylase: ESN35_02810.
1,4-Dihydroxy-2-naphthoate + all-trans-Polyprenyl diphosphate => Demethylmenaquinol. all-trans-Polyprenyl diphosphate + 1,4-Dihydroxy-2-naphthoate <=> Demethylmenaquinol + Diphosphate + CO2 (R10757, EC 2.5.1.74). Catalysed by 1,4-dihydroxy-2-naphthoate polyprenyltransferase: menA (ESN35_08655).
Nicotinate D-ribonucleotide => Deamino-NAD+. ATP + Nicotinate D-ribonucleotide <=> Diphosphate + Deamino-NAD+ (R03005, EC 2.7.7.18). Catalysed by nicotinate-nucleotide adenylyltransferase: ESN35_06395.
Deamino-NAD+ => NAD+. ATP + Deamino-NAD+ + L-Glutamine + H2O <=> AMP + Diphosphate + NAD+ + L-Glutamate (R00257, EC 6.3.5.1). Catalysed by NAD+ synthase (glutamine-hydrolysing): ESN35_03990.
Dihydropteroate => Dihydrofolate. ATP + Dihydropteroate + L-Glutamate <=> ADP + Orthophosphate + Dihydrofolate (R02237, EC 6.3.2.12, 6.3.2.17). Catalysed by dihydrofolate synthase / folylpolyglutamate synthase: ESN35_03525.
Dihydrofolate <=> Tetrahydrofolate. Tetrahydrofolate + NAD+ <=> Dihydrofolate + NADH + H+ (R00936, EC 1.5.1.3). Catalysed by dihydrofolate reductase: ESN35_08585.
Dihydrofolate <=> Tetrahydrofolate. Tetrahydrofolate + NADP+ <=> Dihydrofolate + NADPH + H+ (R00939, EC 1.5.1.3). Catalysed by dihydrofolate reductase: ESN35_08585.
D-Glucose 1-phosphate => UDP-glucose. UTP + D-Glucose 1-phosphate <=> Diphosphate + UDP-glucose (R00289, EC 2.7.7.9). Catalysed by UTP--glucose-1-phosphate uridylyltransferase: ESN35_05505.
2-Oxo-3-hydroxy-4-phosphobutanoate <=> O-Phospho-4-hydroxy-L-threonine. O-Phospho-4-hydroxy-L-threonine + 2-Oxoglutarate <=> 2-Oxo-3-hydroxy-4-phosphobutanoate + L-Glutamate (R05085, EC 2.6.1.52). Catalysed by phosphoserine aminotransferase: ESN35_08620.
Thiamin monophosphate => Thiamine. Thiamin monophosphate + H2O <=> Thiamine + Orthophosphate (R02135, EC 3.1.3.1). Catalysed by alkaline phosphatase: ESN35_10360.
Thiamine => Thiamin diphosphate. ATP + Thiamine <=> AMP + Thiamin diphosphate (R00619, EC 2.7.6.2). Catalysed by thiamine pyrophosphokinase: ESN35_03590.
6-Amino-6-deoxyfutalosine => Futalosine. 6-Amino-6-deoxyfutalosine + H2O <=> Futalosine + Ammonia (R10695, EC 3.5.4.40). Catalysed by aminodeoxyfutalosine deaminase: ESN35_08805.
L-Valine <=> 3-Methyl-2-oxobutanoic acid. L-Valine + 2-Oxoglutarate <=> 3-Methyl-2-oxobutanoic acid + L-Glutamate (R01214, EC 2.6.1.42). Catalysed by branched-chain amino acid aminotransferase: ESN35_05065.
3-Aminopropanal => beta-Alanine. 3-Aminopropanal + NAD+ + H2O <=> beta-Alanine + NADH + H+ (R00904, EC 1.2.1.3). Catalysed by aldehyde dehydrogenase (NAD+): ESN35_07795.
7,8-Dihydroneopterin 3'-triphosphate => 7,8-Dihydroneopterin. 7,8-Dihydroneopterin 3'-triphosphate + 3 H2O <=> 7,8-Dihydroneopterin + 3 Orthophosphate (R04620, EC 3.1.3.1). Catalysed by alkaline phosphatase: ESN35_10360.
4-Methyl-5-(2-phosphooxyethyl)thiazole + 4-Amino-5-hydroxymethyl-2-methylpyrimidine diphosphate => Thiamin monophosphate. 4-Amino-5-hydroxymethyl-2-methylpyrimidine diphosphate + 4-Methyl-5-(2-phosphooxyethyl)thiazole <=> Diphosphate + Thiamin monophosphate (R03223, EC 2.5.1.3). Catalysed by hydroxymethylpyrimidine kinase / phosphomethylpyrimidine kinase / thiamine-phosphate diphosphorylase: ESN35_02810.
NAD+ => NADP+. ATP + NAD+ <=> ADP + NADP+ (R00104, EC 2.7.1.23). Catalysed by NAD+ kinase: ESN35_06895.
Dihydrofolate <=> Folate. Dihydrofolate + NAD+ <=> Folate + NADH + H+ (R02235, EC 1.5.1.3). Catalysed by dihydrofolate reductase: ESN35_08585.
Folate => Tetrahydrofolate. Tetrahydrofolate + 2 NAD+ <=> Folate + 2 NADH + 2 H+ (R00937, EC 1.5.1.3). Catalysed by dihydrofolate reductase: ESN35_08585.
Tetrahydrofolate <=> THF-L-glutamate. ATP + Tetrahydrofolate + L-Glutamate <=> ADP + Orthophosphate + THF-L-glutamate (R00942, EC 6.3.2.17). Catalysed by dihydrofolate synthase / folylpolyglutamate synthase: ESN35_03525.
Folate => Tetrahydrofolate. Tetrahydrofolate + 2 NADP+ <=> Folate + 2 NADPH + 2 H+ (R00940, EC 1.5.1.3). Catalysed by dihydrofolate reductase: ESN35_08585.
Dihydrofolate <=> Folate. Dihydrofolate + NADP+ <=> Folate + NADPH + H+ (R02236, EC 1.5.1.3). Catalysed by dihydrofolate reductase: ESN35_08585.
Thiamine => 5-(2-Hydroxyethyl)-4-methylthiazole + 4-Amino-5-hydroxymethyl-2-methylpyrimidine. Thiamine + H2O <=> 4-Amino-5-hydroxymethyl-2-methylpyrimidine + 5-(2-Hydroxyethyl)-4-methylthiazole + H+ (R02133, EC 3.5.99.2). Catalysed by thiaminase (transcriptional activator TenA): tenA (ESN35_07170).
4-Amino-5-hydroxymethyl-2-methylpyrimidine => 4-Amino-2-methyl-5-(phosphooxymethyl)pyrimidine. ATP + 4-Amino-5-hydroxymethyl-2-methylpyrimidine <=> ADP + 4-Amino-2-methyl-5-(phosphooxymethyl)pyrimidine (R03471, EC 2.7.1.49). Catalysed by hydroxymethylpyrimidine kinase / phosphomethylpyrimidine kinase / thiamine-phosphate diphosphorylase: ESN35_02810.
5-(2-Hydroxyethyl)-4-methylthiazole => 4-Methyl-5-(2-phosphooxyethyl)thiazole. ATP + 5-(2-Hydroxyethyl)-4-methylthiazole <=> ADP + 4-Methyl-5-(2-phosphooxyethyl)thiazole (R04448, EC 2.7.1.50). Catalysed by hydroxyethylthiazole kinase: ESN35_02815.
Enzyme N6-(dihydrolipoyl)lysine <=> Enzyme N6-(lipoyl)lysine. Enzyme N6-(dihydrolipoyl)lysine + NAD+ <=> Enzyme N6-(lipoyl)lysine + NADH + H+ (R07618, EC 1.8.1.4). Catalysed by dihydrolipoyl dehydrogenase: ESN35_07070.
Pyridoxal <=> Pyridoxal phosphate. ATP + Pyridoxal <=> ADP + Pyridoxal phosphate (R00174, EC 2.7.1.35). Catalysed by pyridoxine kinase: ESN35_04100.
L-Methionine => S-Adenosyl-L-methionine. Orthophosphate + Diphosphate + S-Adenosyl-L-methionine <=> ATP + L-Methionine + H2O (R00177, EC 2.5.1.6). Catalysed by S-adenosylmethionine synthetase: ESN35_07645.
Nicotinate => Nicotinate D-ribonucleotide. Nicotinate D-ribonucleotide + Diphosphate + ADP + Orthophosphate <=> Nicotinate + 5-Phospho-alpha-D-ribose 1-diphosphate + ATP + H2O + H+ (R01724, EC 6.3.4.21). Catalysed by nicotinate phosphoribosyltransferase: ESN35_09520.
Pyridoxine <=> Pyridoxine phosphate. ATP + Pyridoxine <=> ADP + Pyridoxine phosphate (R01909, EC 2.7.1.35). Catalysed by pyridoxine kinase: ESN35_04100.
Octanoic acid => [Lipoyl-carrier protein E2]-N6-octanoyl-L-lysine. ATP + Octanoic acid + Lipoyl-carrier protein E2 <=> [Lipoyl-carrier protein E2]-N6-octanoyl-L-lysine + AMP + Diphosphate (R12429, EC 6.3.1.20). Catalysed by lipoate---protein ligase: ESN35_02215.
7,8-Dihydrobiopterin => Tetrahydrobiopterin. Tetrahydrobiopterin + NADP+ <=> 7,8-Dihydrobiopterin + NADPH + H+ (R11765, EC 1.5.1.3). Catalysed by dihydrofolate reductase: ESN35_08585.
THF-polyglutamate <=> THF-polyglutamate. ATP + THF-polyglutamate(n) + L-Glutamate <=> ADP + Orthophosphate + THF-polyglutamate(n+1) (R04241, EC 6.3.2.17). Catalysed by dihydrofolate synthase / folylpolyglutamate synthase: ESN35_03525.

The pathway described above: Biosynthesis of cofactors - Bifidobacterium pullorum subsp. gallinarum
KEGG pathway bgx01240
Class: Pathway map

[Modules complete in this genome]
De novo pyrimidine biosynthesis, glutamine (+ PRPP) => UMP (M00051)
